Nucleotide interconversion in an organism or community that the file does not name
Subsystem of HepatoNet_core (MatheusAmorim7/PhysiCellHepatocito), a genome-scale metabolic model of an organism or community that the file does not name. It holds 7 reactions.
The model file names no subsystems; reactions are grouped by the subsystem or pathway that their identifiers have in BiGG, VMH, KEGG or MetaCyc, so a group may be only a fragment of its pathway.

reaction | equation | compartment | EC | gene rule | PMID
r0345 | ATP + dAMP <=> ADP + dADP | cytosol | - | - | -
r0394 | Hypoxanthine + NAD+_c + H2O <=> Xanthine + NADH | cytosol | - | - | -
r0395 | Hypoxanthine + O2 + H2O <=> Xanthine + H2O2 | cytosol | - | - | -
r0456 | ATP + Deoxyguanosine <=> ADP + dGMP | cytosol | - | - | -
r0470 | dATP + Oxidized_thioredoxin + H2O <=> Thioredoxin + ATP | cytosol | - | - | -
r0474 | dCTP + Oxidized_thioredoxin + H2O <=> Thioredoxin + CTP | cytosol | - | - | -
r1384: Guanosine aminohydrolase EC:3.5.4.15 | H2O + Guanosine <=> Xanthosine + NH3 | cytosol | 3.5.4.15 | - | -